One subsystem of manualGapfilling (sysbiolux/ISB705MetabolicNetworkModeling), a genome-scale metabolic model of Arabidopsis thaliana: 75 reactions and 141 genes.

1. pyruvate kinase, putative
   ADP_p + Phosphoenolpyruvate_p → ATP_p + Pyruvate_p  (unknownCompartment6)
   Genes: PKp3 [AT1G32440] or AT3G04050 or AT3G25960 or AT3G49160 or AT3G52990 or AT3G55650 or AT3G55810 or AT4G26390 or AT5G08570 or PKP-BETA1 [AT5G52920] or AT5G56350 or AT5G63680
   Note: GENE_LIST: AT1G32440 AT3G04050 AT3G25960 AT3G49160 AT3G52990 AT3G55650 AT3G55810 AT4G26390 AT5G08570 AT5G52920 AT5G56350 AT5G63680
Gene Name:
Enzyme Name: pyruvate kinase, putative
EC: 2.7.1.40

2. ribonucleoside-diphosphate reductase small chain, putative / ribonucleotide reductase, putative
   GDP + Thioredoxin → H2O_c + Oxidized thioredoxin + dGDP  (unknownCompartment3)
   Genes: RNR1 [AT2G21790] or RNR2A [AT3G23580] or TSO2 [AT3G27060]
   Note: GENE_LIST: AT2G21790 AT3G23580 AT3G27060
Gene Name:
Enzyme Name: ribonucleoside-diphosphate reductase small chain, putative / ribonucleotide reductase, putative
EC: 1.17.4.1

3. apyrase (APY1)
   ADP_c + Orthophosphate_c ⇌ ATP_c + H2O_c  (unknownCompartment3)
   Genes: atpA [ARTHCP007] or atpF [ARTHCP008] or atpH [ARTHCP009] or atpI [ARTHCP010] or atpE [ARTHCP028] or atpB [ARTHCP029] or ARTHMP035 or ARTHMP094 or ARTHMP098 or ECA4 [AT1G07670] or ECA1 [AT1G07810] or ECA3 [AT1G10130] or DET3 [AT1G12840] or ACA.l [AT1G13210] or ATPC2 [AT1G15700] or AHA10 [AT1G17260] or AT1G17500 or AVA-P2 [AT1G19910] or AT1G26130 or AT1G51650 or AT1G54280 or ALA3 [AT1G59820] or HMA5 [AT1G63440] or VHA-E3 [AT1G64200] or AT1G68710 or AT1G72700 or AVA-P4 [AT1G75630] or VAB1 [AT1G76030] or VHA-A [AT1G78900] or ERH3 [AT1G80350] or HA9 [AT1G80660] or HA6 [AT2G07560] or AT2G07698 or AT2G07741 or HA1 [AT2G18960] or HMA4 [AT2G19110] or AT2G19680 or VHA-A2 [AT2G21410] or ACA7 [AT2G22950] or HA5 [AT2G24520] or AT2G25610 or VHA-A1 [AT2G28520] or ATP3 [AT2G33040] or ACA4 [AT2G41560] or VHA-E2 [AT3G08560] or AT3G13900 or ACA9 [AT3G21180] or AT3G22910 or AT3G25610 or AT3G27870 or AT3G28710 or AT3G28715 or AT3G42050 or HA8 [AT3G42640] or HA4 [AT3G47950] or ATPQ [AT3G52300] or ACA11 [AT3G57330] or AT3G58730 or HA7 [AT3G60330] or AT3G63380 or ECA2 [AT4G00900] or AT4G02620 or ATPC1 [AT4G04640] or NSF [AT4G04910] or ATPD [AT4G09650] or TUF [AT4G11150] or VAG2 [AT4G23710] or VATG3 [AT4G25950] or ACA10 [AT4G29900] or HMA2 [AT4G30110] or HA2 [AT4G30190] or AT4G32530 or ACA2 [AT4G37640] or VHA-A3 [AT4G39080] or AT5G08670 or AT5G08680 or AT5G08690 or ATP5 [AT5G13450] or ALA2 [AT5G44240] or RAN1 [AT5G44790] or AT5G47030 or AT5G55290 or HA3 [AT5G57350] or HA11 [AT5G62670]
   Note: GENE_LIST: ARTHCP007 ARTHCP008 ARTHCP009 ARTHCP010 ARTHCP028 ARTHCP029 ARTHMP035 ARTHMP094 ARTHMP098 AT1G07670 AT1G07810 AT1G10130 AT1G12840 AT1G13210 AT1G15700 AT1G17260 AT1G17500 AT1G19910 AT1G26130 AT1G51650 AT1G54280 AT1G59820 AT1G63440 AT1G64200 AT1G68710 AT1G72700 AT1G75630 AT1G76030 AT1G78900 AT1G80350 AT1G80660 AT2G07560 AT2G07698 AT2G07741 AT2G18960 AT2G19110 AT2G19680 AT2G21410 AT2G22950 AT2G24520 AT2G25610 AT2G28520 AT2G33040 AT2G41560 AT3G08560 AT3G13900 AT3G21180 AT3G22910 AT3G25610 AT3G27870 AT3G28710 AT3G28715 AT3G42050 AT3G42640 AT3G47950 AT3G52300 AT3G57330 AT3G58730 AT3G60330

4. adenylate kinase -related protein
   2 ADP_c ⇌ AMP_c + ATP_c  (unknownCompartment3)
   Genes: AMK2 [AT5G47840] or AT5G50370
   Note: GENE_LIST: AT5G47840 AT5G50370
Gene Name:
Enzyme Name: adenylate kinase -related protein
EC: 2.7.4.3

5. AMP deaminase, putative / myoadenylate deaminase, putative
   AMP_c + H2O_c → IMP + NH3_c  (unknownCompartment3)
   Note: GENE_LIST:
Gene Name:
Enzyme Name: AMP deaminase, putative / myoadenylate deaminase, putative
EC: 3.5.4.17 3.5.4.6

6. acid phosphatase survival protein SurE, putative
   H2O_c + IMP → Inosine + Orthophosphate_c  (unknownCompartment3)
   Genes: AT1G72880 or AT4G14930
   Note: GENE_LIST: AT1G72880 AT4G14930
Gene Name:
Enzyme Name: acid phosphatase survival protein SurE, putative
EC: 3.1.3.5

7. inosine:orthophosphate ribosyltransferase
   Inosine + Orthophosphate_c ⇌ Hypoxanthine + alpha-D-Ribose 1-phosphate  (unknownCompartment3)
   Note: GENE_LIST:
Gene Name:
Enzyme Name: inosine:orthophosphate ribosyltransferase
EC: 2.4.2.1

8. phosphoribosyltransferase family protein
   5-Phospho-alpha-D-ribose 1-diphosphate + Hypoxanthine ⇌ IMP + Pyrophosphate_c  (unknownCompartment3)
   Genes: HGPT [AT1G71750]
   Note: GENE_LIST: AT1G71750
Gene Name:
Enzyme Name: phosphoribosyltransferase family protein
EC: 2.4.2.8

9. inosine-5'-monophosphate dehydrogenase, putative
   H2O_c + IMP + NAD+ → H+_c + NADH + Xanthosine 5'-phosphate  (unknownCompartment3)
   Genes: AT1G16350 or AT1G79470
   Note: GENE_LIST: AT1G16350 AT1G79470
Gene Name:
Enzyme Name: inosine-5'-monophosphate dehydrogenase, putative
EC: 1.1.1.205

10. guanosine monophosphate reductase
   GMP + H+_c + NADPH → IMP + NADP+ + NH3_c  (unknownCompartment3)
   Note: GENE_LIST:
Gene Name:
Enzyme Name: guanosine monophosphate reductase
EC: 1.7.1.7

11. adenylosuccinate synthetase (ADSS)
   GTP_c + IMP + L-Aspartate_c → GDP + N6-(1,2-Dicarboxyethyl)-AMP + Orthophosphate_c  (unknownCompartment3)
   Note: GENE_LIST:
Gene Name:
Enzyme Name: adenylosuccinate synthetase (ADSS)
EC: 6.3.4.4

12. adenylosuccinate lyase, putative / adenylosuccinase, putative
   N6-(1,2-Dicarboxyethyl)-AMP → AMP_c + Fumarate  (unknownCompartment3)
   Genes: AT1G36280 or AT4G18440
   Note: GENE_LIST: AT1G36280 AT4G18440
Gene Name:
Enzyme Name: adenylosuccinate lyase, putative / adenylosuccinase, putative
EC: 4.3.2.2

13. acid phosphatase survival protein SurE, putative
   AMP_c + H2O_c → Adenosine + Orthophosphate_c  (unknownCompartment3)
   Genes: AT1G72880 or AT4G14930
   Note: GENE_LIST: AT1G72880 AT4G14930
Gene Name:
Enzyme Name: acid phosphatase survival protein SurE, putative
EC: 3.1.3.5

14. adenosine kinase 1 (ADK1) / adenosine 5'-phosphotransferase 1
   ATP_c + Adenosine ⇌ ADP_c + AMP_c  (unknownCompartment3)
   Note: GENE_LIST:
Gene Name:
Enzyme Name: adenosine kinase 1 (ADK1) / adenosine 5'-phosphotransferase 1
EC: 2.7.1.20 2.7.1.74

15. pyruvate kinase, putative
   ADP_c + Phosphoenolpyruvate_c → ATP_c + Pyruvate_c  (unknownCompartment3)
   Genes: PKp3 [AT1G32440] or AT3G04050 or AT3G25960 or AT3G49160 or AT3G52990 or AT3G55650 or AT3G55810 or AT4G26390 or AT5G08570 or PKP-BETA1 [AT5G52920] or AT5G56350 or AT5G63680
   Note: GENE_LIST: AT1G32440 AT3G04050 AT3G25960 AT3G49160 AT3G52990 AT3G55650 AT3G55810 AT4G26390 AT5G08570 AT5G52920 AT5G56350 AT5G63680
Gene Name:
Enzyme Name: pyruvate kinase, putative
EC: 2.7.1.40

16. nucleoside diphosphate kinase 1 (NDK1)
   ATP_c + GDP → ADP_c + GTP_c  (unknownCompartment3)
   Genes: AT4G23900 or NDPK2 [AT5G63310]
   Note: GENE_LIST: AT4G23900 AT5G63310
Gene Name:
Enzyme Name: nucleoside diphosphate kinase 1 (NDK1)
EC: 2.7.4.6

17. adenylate kinase -related protein
   ATP_c + dAMP ⇌ ADP_c + dADP  (unknownCompartment3)
   Note: GENE_LIST:
Gene Name:
Enzyme Name: adenylate kinase -related protein
EC: 2.7.4.11 2.7.4.3

18. ribonucleoside-diphosphate reductase small chain, putative / ribonucleotide reductase, putative
   ADP_c + Thioredoxin → H2O_c + Oxidized thioredoxin + dADP  (unknownCompartment3)
   Genes: RNR1 [AT2G21790] or RNR2A [AT3G23580] or TSO2 [AT3G27060]
   Note: GENE_LIST: AT2G21790 AT3G23580 AT3G27060
Gene Name:
Enzyme Name: ribonucleoside-diphosphate reductase small chain, putative / ribonucleotide reductase, putative
EC: 1.17.4.1

19. urease, putative / urea amidohydrolase, putative
   H2O_c + Urea → CO2_c + 2 NH3_c  (unknownCompartment3)
   Note: GENE_LIST:
Gene Name:
Enzyme Name: urease, putative / urea amidohydrolase, putative
EC: 3.5.1.5

20. phosphoribosylaminoimidazole carboxylase family protein / AIR carboxylase family protein
   Aminoimidazole ribotide + CO2_c → 1-(5-Phospho-D-ribosyl)-5-amino-4-imidazolecarboxylate  (unknownCompartment3)
   Genes: AT2G05140 or AT2G37690
   Note: GENE_LIST: AT2G05140 AT2G37690
Gene Name:
Enzyme Name: phosphoribosylaminoimidazole carboxylase family protein / AIR carboxylase family protein
EC: 4.1.1.21

21. phosphoribosylamidoimidazole-succinocarboxamide synthase / SAICAR synthetase (PUR7)
   1-(5-Phospho-D-ribosyl)-5-amino-4-imidazolecarboxylate + ATP_c + L-Aspartate_c → 1-(5'-Phosphoribosyl)-5-amino-4-(N-succinocarboxamide)-imidazole + ADP_c + Orthophosphate_c  (unknownCompartment3)
   Genes: PUR7 [AT3G21110]
   Note: GENE_LIST: AT3G21110
Gene Name:
Enzyme Name: phosphoribosylamidoimidazole-succinocarboxamide synthase / SAICAR synthetase (PUR7)
EC: 6.3.2.6

22. adenylosuccinate lyase, putative / adenylosuccinase, putative
   1-(5'-Phosphoribosyl)-5-amino-4-(N-succinocarboxamide)-imidazole → 1-(5'-Phosphoribosyl)-5-amino-4-imidazolecarboxamide + Fumarate  (unknownCompartment3)
   Genes: AT1G36280 or AT4G18440
   Note: GENE_LIST: AT1G36280 AT4G18440
Gene Name:
Enzyme Name: adenylosuccinate lyase, putative / adenylosuccinase, putative
EC: 4.3.2.2

23. 10-Formyltetrahydrofolate:5'-phosphoribosyl-5-amino-4-imidazolecarboxamide formyltransferase
   1-(5'-Phosphoribosyl)-5-amino-4-imidazolecarboxamide + 10-Formyltetrahydrofolate → 1-(5'-Phosphoribosyl)-5-formamido-4-imidazolecarboxamide + Tetrahydrofolate  (unknownCompartment3)
   Genes: AT2G35040
   Note: GENE_LIST: AT2G35040
Gene Name:
Enzyme Name: 10-Formyltetrahydrofolate:5'-phosphoribosyl-5-amino-4-imidazolecarboxamide formyltransferase
EC: 2.1.2.3

24. guanylate kinase, putative
   ADP_c + dGDP ⇌ ATP_c + dGMP  (unknownCompartment3)
   Note: GENE_LIST:
Gene Name:
Enzyme Name: guanylate kinase, putative
EC: 2.7.4.12 2.7.4.8

25. guanylate kinase, putative
   ATP_c + GMP → ADP_c + GDP  (unknownCompartment3)
   Genes: AT3G06200
   Note: GENE_LIST: AT3G06200
Gene Name:
Enzyme Name: guanylate kinase, putative
EC: 2.7.4.8

26. ATP:inosine 5'-phosphotransferase
   ADP_c + IMP ⇌ ATP_c + Inosine  (unknownCompartment3)
   Note: GENE_LIST:
Gene Name:
Enzyme Name: ATP:inosine 5'-phosphotransferase
EC: 2.7.1.73

27. Adenylyl sulfate kinase 1 (AKN1)
   ATP_c + Adenylyl sulfate → 3'-Phosphoadenylyl sulfate + ADP_c  (unknownCompartment3)
   Genes: APK4 [AT5G67520]
   Note: GENE_LIST: AT5G67520
Gene Name:
Enzyme Name: Adenylyl sulfate kinase 1 (AKN1)
EC: 2.7.1.25

28. apyrase
   ADP_c + H2O_c → AMP_c + Orthophosphate_c  (unknownCompartment3)
   Genes: APY1 [AT3G04080] or APY2 [AT5G18280]
   Note: GENE_LIST: AT3G04080 AT5G18280
Gene Name:
Enzyme Name: apyrase
EC: 3.6.1.5

29. adenine phosphoribosyltransferase 1 (APT1)
   AMP_c + Pyrophosphate_c ⇌ 5-Phospho-alpha-D-ribose 1-diphosphate + Adenine  (unknownCompartment3)
   Genes: APT1 [AT1G27450] or HGPT [AT1G71750] or APT2 [AT1G80050] or APT4 [AT4G12440] or APT3 [AT4G22570] or APT5 [AT5G11160]
   Note: GENE_LIST: AT1G27450 AT1G71750 AT1G80050 AT4G12440 AT4G22570 AT5G11160
Gene Name:
Enzyme Name: adenine phosphoribosyltransferase 1 (APT1) phosphoribosyltransferase family protein
EC: 2.4.2.7 2.4.2.8

30. ribose-phosphate pyrophosphokinase 2 / phosphoribosyl diphosphate synthetase 2 (PRS2)
   5-Phospho-alpha-D-ribose 1-diphosphate + AMP_c ⇌ ATP_c + D-Ribose 5-phosphate  (unknownCompartment3)
   Genes: PRS2 [AT1G32380] or AT2G35390 or AT2G44530
   Note: GENE_LIST: AT1G32380 AT2G35390 AT2G44530
Gene Name:
Enzyme Name: ribose-phosphate pyrophosphokinase 2 / phosphoribosyl diphosphate synthetase 2 (PRS2)
EC: 2.7.6.1

31. sulfate adenylyltransferase 3 / ATP-sulfurylase 3 (APS3)
   ATP_c + Sulfate_c → Adenylyl sulfate + Pyrophosphate_c  (unknownCompartment3)
   Genes: APS3 [AT4G14680] or APS4 [AT5G43780]
   Note: GENE_LIST: AT4G14680 AT5G43780
Gene Name:
Enzyme Name: sulfate adenylyltransferase 3 / ATP-sulfurylase 3 (APS3)
EC: 2.7.7.4

32. APS:ATP adenylyltransferase
   ATP_c + Adenylyl sulfate → P1,P4-Bis(5'-adenosyl) tetraphosphate + Sulfate_c  (unknownCompartment3)
   Note: GENE_LIST:
Gene Name:
Enzyme Name:
EC:

33. P1,P4-Bis(5'-nucleosyl)-tetraphosphate nucleotidohydrolase
   H2O_c + P1,P4-Bis(5'-adenosyl) tetraphosphate → AMP_c + ATP_c  (unknownCompartment3)
   Genes: NUDX25 [AT1G30110] or NUDX26 [AT3G10620] or NUDX27 [AT5G06340]
   Note: GENE_LIST: AT1G30110 AT3G10620 AT5G06340
Gene Name:
Enzyme Name: P1,P4-Bis(5'-nucleosyl)-tetraphosphate nucleotidohydrolase
EC: 3.6.1.17

34. nucleoside diphosphate kinase 1 (NDK1)
   ATP_c + IDP → ADP_c + ITP  (unknownCompartment3)
   Genes: AT4G23900 or NDPK2 [AT5G63310]
   Note: GENE_LIST: AT4G23900 AT5G63310
Gene Name:
Enzyme Name: nucleoside diphosphate kinase 1 (NDK1)
EC: 2.7.4.6

35. ADP:ATP adenylyltransferase
   ADP_c + ATP_c → Orthophosphate_c + P1,P4-Bis(5'-adenosyl) tetraphosphate  (unknownCompartment3)
   Note: GENE_LIST:
Gene Name:
Enzyme Name:
EC: REDRAFT_177187 hypothetical protein  [SP:A8J9L3_CHLRE

36. acid phosphatase survival protein SurE, putative
   H2O_c + dGMP ⇌ Deoxyguanosine + Orthophosphate_c  (unknownCompartment3)
   Genes: AT1G72880 or AT4G14930
   Note: GENE_LIST: AT1G72880 AT4G14930
Gene Name:
Enzyme Name: acid phosphatase survival protein SurE, putative
EC: 3.1.3.5

37. deoxyguanosine kinase
   ATP_c + Deoxyguanosine → ADP_c + dGMP  (unknownCompartment3)
   Note: GENE_LIST:
Gene Name:
Enzyme Name: deoxyguanosine kinase
EC: 2.7.1.113

38. purine-nucleoside phosphorylase
   Deoxyguanosine + Orthophosphate_c ⇌ 2-Deoxy-D-ribose 1-phosphate + Guanine  (unknownCompartment3)
   Note: GENE_LIST:
Gene Name:
Enzyme Name: purine-nucleoside phosphorylase
EC: 2.4.2.1

39. purine-nucleoside phosphorylase
   2-Deoxy-D-ribose 1-phosphate + Adenine ⇌ Deoxyadenosine + Orthophosphate_c  (unknownCompartment3)
   Note: GENE_LIST:
Gene Name:
Enzyme Name: purine-nucleoside phosphorylase
EC: 2.4.2.1

40. acid phosphatase survival protein SurE, putative
   Deoxyadenosine + Orthophosphate_c ⇌ H2O_c + dAMP  (unknownCompartment3)
   Genes: AT1G72880 or AT4G14930
   Note: GENE_LIST: AT1G72880 AT4G14930
Gene Name:
Enzyme Name: acid phosphatase survival protein SurE, putative
EC: 3.1.3.5

41. amidophosphoribosyltransferase / glutamine phosphoribosylpyrophosphate amidotransferase / phosphoribosyldiphosphate 5-amidotransferase
   5-Phospho-alpha-D-ribose 1-diphosphate + H2O_c + L-Glutamine_c → 5-Phosphoribosylamine + L-Glutamate_c + Pyrophosphate_c  (unknownCompartment3)
   Genes: ASE1 [AT2G16570] or ASE2 [AT4G34740] or ASE3 [AT4G38880]
   Note: GENE_LIST: AT2G16570 AT4G34740 AT4G38880
Gene Name:
Enzyme Name: amidophosphoribosyltransferase / glutamine phosphoribosylpyrophosphate amidotransferase / phosphoribosyldiphosphate 5-amidotransferase
EC: 2.4.2.14

42. phosphoribosylamine--glycine ligase (PUR2)
   5-Phosphoribosylamine + ATP_c + Glycine_c → 5'-Phosphoribosylglycinamide + ADP_c + Orthophosphate_c  (unknownCompartment3)
   Genes: PUR2 [AT1G09830]
   Note: GENE_LIST: AT1G09830
Gene Name:
Enzyme Name: phosphoribosylamine--glycine ligase (PUR2)
EC: 6.3.4.13

43. purine-nucleoside phosphorylase
   Adenine + alpha-D-Ribose 1-phosphate ⇌ Adenosine + Orthophosphate_c  (unknownCompartment3)
   Note: GENE_LIST:
Gene Name:
Enzyme Name: purine-nucleoside phosphorylase
EC: 2.4.2.1

44. adenosine/AMP deaminase family protein
   Adenosine + H2O_c → Inosine + NH3_c  (unknownCompartment3)
   Genes: AT4G04880
   Note: GENE_LIST: AT4G04880
Gene Name:
Enzyme Name: adenosine/AMP deaminase family protein
EC: 3.5.4.4

45. Inosine ribohydrolase
   H2O_c + Inosine → D-Ribose + Hypoxanthine  (unknownCompartment3)
   Note: GENE_LIST:
Gene Name:
Enzyme Name: Inosine ribohydrolase
EC: 3.2.2.1

46. GMP synthase [glutamine-hydrolyzing], putative / glutamine amidotransferase, putative
   ATP_c + NH3_c + Xanthosine 5'-phosphate → AMP_c + GMP + Pyrophosphate_c  (unknownCompartment3)
   Genes: AT1G63660
   Note: GENE_LIST: AT1G63660
Gene Name:
Enzyme Name: GMP synthase [glutamine-hydrolyzing], putative / glutamine amidotransferase, putative
EC: 6.3.5.2 no EC found ath00230.gene

47. acid phosphatase survival protein SurE, putative
   GMP + H2O_c → Guanosine + Orthophosphate_c  (unknownCompartment3)
   Genes: AT1G72880 or AT4G14930
   Note: GENE_LIST: AT1G72880 AT4G14930
Gene Name:
Enzyme Name: acid phosphatase survival protein SurE, putative
EC: 3.1.3.5

48. Guanosine ribohydrolase
   Guanosine + H2O_c → D-Ribose + Guanine  (unknownCompartment3)
   Note: GENE_LIST:
Gene Name:
Enzyme Name: Guanosine ribohydrolase
EC: 3.2.2.1

49. adenine phosphoribosyltransferase 1 (APT1)
   5-Phospho-alpha-D-ribose 1-diphosphate + Guanine ⇌ GMP + Pyrophosphate_c  (unknownCompartment3)
   Note: GENE_LIST:
Gene Name:
Enzyme Name: adenine phosphoribosyltransferase 1 (APT1)
EC: 2.4.2.22 2.4.2.7

50. phosphoribosyltransferase family protein
   5-Phospho-alpha-D-ribose 1-diphosphate + Xanthine ⇌ Pyrophosphate_c + Xanthosine 5'-phosphate  (unknownCompartment3)
   Note: GENE_LIST:
Gene Name:
Enzyme Name: phosphoribosyltransferase family protein
EC: 2.4.2.22 2.4.2.8

51. GMP synthase [glutamine-hydrolyzing], putative / glutamine amidotransferase, putative
   ATP_c + H2O_c + L-Glutamine_c + Xanthosine 5'-phosphate → AMP_c + GMP + L-Glutamate_c + Pyrophosphate_c  (unknownCompartment3)
   Genes: AT1G63660
   Note: GENE_LIST: AT1G63660
Gene Name:
Enzyme Name: GMP synthase [glutamine-hydrolyzing], putative / glutamine amidotransferase, putative
EC: 6.3.5.2 no EC found ath00230.gene

52. acid phosphatase survival protein SurE, putative
   H2O_c + Xanthosine 5'-phosphate → Orthophosphate_c + Xanthosine  (unknownCompartment3)
   Genes: AT1G72880 or AT4G14930
   Note: GENE_LIST: AT1G72880 AT4G14930
Gene Name:
Enzyme Name: acid phosphatase survival protein SurE, putative
EC: 3.1.3.5

53. purine-nucleoside phosphorylase
   Guanosine + Orthophosphate_c ⇌ Guanine + alpha-D-Ribose 1-phosphate  (unknownCompartment3)
   Note: GENE_LIST:
Gene Name:
Enzyme Name: purine-nucleoside phosphorylase
EC: 2.4.2.1

54. guanine deaminase
   Guanine + H2O_c → NH3_c + Xanthine  (unknownCompartment3)
   Note: GENE_LIST:
Gene Name:
Enzyme Name: guanine deaminase
EC: 3.5.4.3

55. xanthine dehydrogenase, putative
   NADH + Xanthine → H2O_c + Hypoxanthine + NAD+  (unknownCompartment3)
   Genes: XDH1 [AT4G34890]
   Note: GENE_LIST: AT4G34890
Gene Name:
Enzyme Name: xanthine dehydrogenase, putative
EC: 1.17.1.4 1.17.3.2 1.17.3.2

56. adenosine/AMP deaminase family protein
   Deoxyadenosine + H2O_c → Deoxyinosine + NH3_c  (unknownCompartment3)
   Genes: AT4G04880
   Note: GENE_LIST: AT4G04880
Gene Name:
Enzyme Name: adenosine/AMP deaminase family protein
EC: 3.5.4.4

57. purine-nucleoside phosphorylase
   Deoxyinosine + Orthophosphate_c → 2-Deoxy-D-ribose 1-phosphate + Hypoxanthine  (unknownCompartment3)
   Note: GENE_LIST:
Gene Name:
Enzyme Name: purine-nucleoside phosphorylase
EC: 2.4.2.1

58. AIR synthase-related family protein
   5'-Phosphoribosyl-N-formylglycinamide + ATP_c + H2O_c + L-Glutamine_c → 2-(Formamido)-N1-(5'-phosphoribosyl)acetamidine + ADP_c + L-Glutamate_c + Orthophosphate_c  (unknownCompartment3)
   Genes: PUR4 [AT1G74260]
   Note: GENE_LIST: AT1G74260
Gene Name:
Enzyme Name: AIR synthase-related family protein
EC: 6.3.5.3

59. phosphoribosylformylglycinamidine cyclo-ligase, chloroplast / phosphoribosyl-aminoimidazole synthetase / AIR synthase (PUR5)
   2-(Formamido)-N1-(5'-phosphoribosyl)acetamidine + ATP_c → ADP_c + Aminoimidazole ribotide + Orthophosphate_c  (unknownCompartment3)
   Note: GENE_LIST:
Gene Name:
Enzyme Name: phosphoribosylformylglycinamidine cyclo-ligase, chloroplast / phosphoribosyl-aminoimidazole synthetase / AIR synthase (PUR5)
EC: 6.3.3.1

60. purine-nucleoside phosphorylase
   Xanthine + alpha-D-Ribose 1-phosphate ⇌ Orthophosphate_c + Xanthosine  (unknownCompartment3)
   Note: GENE_LIST:
Gene Name:
Enzyme Name: purine-nucleoside phosphorylase
EC: 2.4.2.1

61. Xanthosine ribohydrolase
   H2O_c + Xanthosine → D-Ribose + Xanthine  (unknownCompartment3)
   Note: GENE_LIST:
Gene Name:
Enzyme Name: Xanthosine ribohydrolase
EC: 3.2.2.1

62. inosine triphosphate pyrophosphatase, putative, HAM1 family protein
   H2O_c + dGTP_c → Pyrophosphate_c + dGMP  (unknownCompartment3)
   Genes: AT4G13720
   Note: GENE_LIST: AT4G13720
Gene Name:
Enzyme Name: inosine triphosphate pyrophosphatase, putative, HAM1 family protein
EC: 3.6.1.19

63. inosine triphosphate pyrophosphatase, putative, HAM1 family protein
   GTP_c + H2O_c → GMP + Pyrophosphate_c  (unknownCompartment3)
   Genes: AT4G13720
   Note: GENE_LIST: AT4G13720
Gene Name:
Enzyme Name: inosine triphosphate pyrophosphatase, putative, HAM1 family protein
EC: 3.6.1.19

64. nucleoside-diphosphatase
   H2O_c + UDP → Orthophosphate_c + UMP  (unknownCompartment3)
   Note: GENE_LIST:
Gene Name:
Enzyme Name: nucleoside-diphosphatase
EC: 3.6.1.6

65. phosphodiesterase 1A, calmodulin-dependent  (homodimer)
   3',5'-Cyclic AMP + H2O_c → AMP_c  (unknownCompartment3)
   Note: GENE_LIST:
Gene Name:
Enzyme Name: phosphodiesterase 1A, calmodulin-dependent  (homodimer)
EC: 3.1.4.17

66. apyrase
   GDP + H2O_c → GMP + Orthophosphate_c  (unknownCompartment3)
   Genes: APY1 [AT3G04080] or APY2 [AT5G18280]
   Note: GENE_LIST: AT3G04080 AT5G18280
Gene Name:
Enzyme Name: apyrase
EC: 3.6.1.5

67. apyrase
   GTP_c + H2O_c → GDP + Orthophosphate_c  (unknownCompartment3)
   Genes: APY1 [AT3G04080] or APY2 [AT5G18280]
   Note: GENE_LIST: AT3G04080 AT5G18280
Gene Name:
Enzyme Name: apyrase
EC: 3.6.1.5

68. apyrase
   H2O_c + ITP → IDP + Orthophosphate_c  (unknownCompartment3)
   Genes: APY1 [AT3G04080] or APY2 [AT5G18280]
   Note: GENE_LIST: AT3G04080 AT5G18280
Gene Name:
Enzyme Name: apyrase
EC: 3.6.1.5

69. 3',5'-cyclic-nucleotide phosphodiesterase
   3',5'-Cyclic GMP + H2O_c → GMP  (unknownCompartment3)
   Note: GENE_LIST:
Gene Name:
Enzyme Name: 3',5'-cyclic-nucleotide phosphodiesterase
EC: 3.1.4.17

70. Adenine aminohydrolase
   Adenine + H2O_c → Hypoxanthine + NH3_c  (unknownCompartment3)
   Note: GENE_LIST:
Gene Name:
Enzyme Name: Adenine aminohydrolase
EC: 3.5.4.2

71. Adenosine ribohydrolase
   Adenosine + H2O_c → Adenine + D-Ribose  (unknownCompartment3)
   Note: GENE_LIST:
Gene Name:
Enzyme Name: Adenosine ribohydrolase
EC: 3.2.2.1

72. nucleoside diphosphate kinase 1 (NDK1)
   ATP_c + dADP → ADP_c + dATP_c  (unknownCompartment3)
   Genes: AT4G23900 or NDPK2 [AT5G63310]
   Note: GENE_LIST: AT4G23900 AT5G63310
Gene Name:
Enzyme Name: nucleoside diphosphate kinase 1 (NDK1)
EC: 2.7.4.6

73. nucleoside diphosphate kinase 1 (NDK1)
   ATP_c + dGDP → ADP_c + dGTP_c  (unknownCompartment3)
   Genes: AT4G23900 or NDPK2 [AT5G63310]
   Note: GENE_LIST: AT4G23900 AT5G63310
Gene Name:
Enzyme Name: nucleoside diphosphate kinase 1 (NDK1)
EC: 2.7.4.6

74. adenylate cyclase
   ATP_c → 3',5'-Cyclic AMP + Pyrophosphate_c  (unknownCompartment3)
   Genes: AT2G11890
   Note: GENE_LIST: AT2G11890
Gene Name:
Enzyme Name: adenylate cyclase
EC: 4.6.1.1

75. adenylate cyclase 6
   GTP_c → 3',5'-Cyclic GMP + Pyrophosphate_c  (unknownCompartment3)
   Genes: AT2G11890
   Note: GENE_LIST: AT2G11890
Gene Name:
Enzyme Name: adenylate cyclase 6
EC: 4.6.1.1 REDRAFT_103075 CYG31; guanylate cyclase  [SP:A8IYC6_CHLRE REDRAFT_112313 CYG23; guanylate cyclase  [SP:A8HXH3_CHLRE REDRAFT_120423 CYG7; guanylate cyclase  [SP:A8J745_CHLRE REDRAFT_142791 CYG15; guanylate cyclase  [SP:A8I733_CHLRE REDRAFT_146977 CYG50; guanylate cyclase  [SP:A8HNR6_CHLRE REDRAFT_147457 hypothetical protein  [SP:A8IX39_CHLRE REDRAFT_147458 hypothetical protein  [SP:A8IX40_CHLRE REDRAFT_173552 hypothetical protein  [SP:A8IZQ7_CHLRE REDRAFT_186558 hypothetical protein  [SP:A8I8F7_CHLRE REDRAFT_187517 CYG

Genes: atpA, atpF, atpH, atpI, atpE, atpB, ARTHMP035, ARTHMP094, ARTHMP098, ECA4, ECA1, ECA3, DET3, ACA.l, ATPC2, AHA10, AT1G17500, AVA-P2, AT1G26130, AT1G51650, AT1G54280, ALA3, HMA5, VHA-E3, AT1G68710, AT1G72700, AVA-P4, VAB1, VHA-A, ERH3, HA9, HA6, AT2G07698, AT2G07741, HA1, HMA4, AT2G19680, VHA-A2, ACA7, HA5, AT2G25610, VHA-A1, ATP3, ACA4, VHA-E2, AT3G13900, ACA9, AT3G22910, AT3G25610, AT3G27870, AT3G28710, AT3G28715, AT3G42050, HA8, HA4, ATPQ, ACA11, AT3G58730, HA7, AT3G63380, ECA2, AT4G02620, ATPC1, NSF, ATPD, TUF, VAG2, VATG3, ACA10, HMA2, HA2, AT4G32530, ACA2, VHA-A3, AT5G08670, AT5G08680, AT5G08690, ATP5, ALA2, RAN1, AT5G47030, AT5G55290, HA3, HA11, AMK2, AT5G50370, AT1G72880, AT4G14930, APT1, HGPT, APT2, APT4, APT3, APT5, PKp3, AT3G04050, AT3G25960, AT3G49160, AT3G52990, AT3G55650, AT3G55810, AT4G26390, AT5G08570, PKP-BETA1, AT5G56350, AT5G63680, AT4G23900, NDPK2, AT3G06200, APK4, APS3, APS4, PRS2, AT2G35390, AT2G44530, ASE1, ASE2, ASE3, AT1G36280, AT4G18440, AT1G16350, AT1G79470, AT1G63660, AT4G04880, XDH1, RNR1, RNR2A, TSO2, PUR2, AT2G05140, AT2G37690, PUR4, PUR7, AT2G35040, AT4G13720, AT2G11890, APY1, APY2, NUDX25, NUDX26, NUDX27

Subsystem: Purine metabolism